6-hydroxymethyl-dihydropterin diphosphate biosynthesis III (Chlamydia) in an organism or community that the file does not name
Subsystem of L_lactis_3A (DriesClose/Validation-PaRMMoSaHN), a genome-scale metabolic model of an organism or community that the file does not name. It holds 3 reactions and 2 genes.

reaction | equation | compartment | EC | gene rule | PMID
rxn00300_c0: GTP 7,8-8,9-dihydrolase (diphosphate-forming) | 3 H2O + GTP => PPi + 3 H+ + Formate + 2,5-Diamino-6-(5'-phosphoribosylamino)-4-pyrimidineone | cytosol | 3.5.4.25 | EABAIN_05610 | -
rxn02503_c0: ATP:2-amino-4-hydroxy-6-hydroxymethyl-7,8-dihydropteridine 6'-pyrophosphotransferase | ATP + 6-hydroxymethyl dihydropterin => H+ + AMP + 2-Amino-4-hydroxy-6-hydroxymethyl-7-8-dihydropteridinediphosphate | cytosol | 2.7.6.3 | EABAIN_06155 | -
rxn45543_c0: 2-amino-4-hydroxy-6-hydroxymethyldihydropteridine diphosphokinase | ATP + 2-amino-6-[1-hydroxyethyl]-7-methyl-7,8-dihydropterin => 2 H+ + AMP + [1-(2-amino-7-methyl-4-oxo-7,8-dihydro-3H-pteridin-6-yl)]ethyl diphosphate | cytosol | 2.7.6.3 | EABAIN_06155 | -

Genes: EABAIN_05610, EABAIN_06155